Sulfur metabolism in Escherichia coli O111 H11 str CVM9534
Subsystem of AGORA2 Escherichia coli O111 H11 str CVM9534, a genome-scale metabolic model of Escherichia coli O111 H11 str CVM9534, version 2.01. It holds 8 reactions and 10 genes.

1. Adenosine phosphosulfate reductase (Menaquinol), EC 1.8.4.8
   Menaquinol 8 + Phosphoadenosine phosphosulfate → 2 H+ + Menaquinone 8 + adenosine 3,5-bismonophosphate(4-) + Sulfite  (cytosol)
   Genes: 1165946.3.1745_12.peg

2. sulfite reductase (NADPH2), EC 1.8.1.2
   5 H+ + 3 NADPH + Sulfite → 3 H2O + Hydrogen sulfide + 3 NADP+  (cytosol)
   Genes: 1165946.3.1743_15.peg or 1165946.3.1744_14.peg

3. Thiosulfate Sulfurtransferase, EC 2.8.1.1
   hydrogen cyanide + thiosulfate(2-) ⇌ H+ + Sulfite + thiocyanate  (cytosol)
   Genes: BE43_RS25445

4. Sulfate adenyltransferase, EC 2.7.7.4
   ATP + GTP + H2O + sulfate → 5-adenylyl sulfate(2-) + GDP + phosphate + Diphosphate  (cytosol)
   Genes: BE43_RS09195 and BE43_RS09200

5. Taurine dioxygenase, EC 1.14.11.17
   2-Oxoglutarate + O2 + Taurine → Aminoacetaldehyde + CO2 + H+ + Sulfite + Succinate  (cytosol)
   Genes: BE43_RS03045

6. FMN-dependent monooxygenase taurine
   Reduced FMN + O2 + Taurine → Aminoacetaldehyde + FMN + H2O + H+ + Sulfite  (cytosol)
   Genes: BE43_RS22010

7. AMP,sulfite:thioredoxin-disulfide oxidoreductase(adenosine-5-phosphosulfate-forming), EC 1.8.4.10
   H2O + Phosphoadenosine phosphosulfate + Reduced thioredoxin → AMP + 2 H+ + phosphate + Sulfite + Oxidized thioredoxin  (cytosol)
   Genes: BE43_RS09140 and unknown gene

8. Thioredoxin reductase (EC 1.8.1.9)
   H+ + NADPH + Oxidized thioredoxin ⇌ NADP+ + Reduced thioredoxin  (cytosol)
   Genes: BE43_RS01050

Genes: 1165946.3.1745_12.peg, BE43_RS09140, BE43_RS09195, BE43_RS09200, 1165946.3.1743_15.peg, 1165946.3.1744_14.peg, BE43_RS03045, BE43_RS22010, BE43_RS25445, BE43_RS01050